One subsystem of Pelethosoma_sp944332155_corn_gapFilled_adapted (ParkinsonLab/Chicken_microbiome), a genome-scale metabolic model of an organism or community that the file does not name: 3 reactions and 1 gene.

1. 3-oxoadipate:NAD+ oxidoreductase, EC 1.3.1.32
   H+ + NADH + Maleylacetate => NAD + 3-Oxoadipate  (cytosol)
   Genes: k141_42_3164_1737

2. 3-oxoadipate:NADP+ oxidoreductase, EC 1.3.1.32
   H+ + NADPH + Maleylacetate => NADP + 3-Oxoadipate  (cytosol)
   Genes: k141_42_3164_1737

3. maleylacetate reductase, EC 1.3.1.32
   H+ + NADH + 5-Methylmaleylacetate => NAD + 2-Methyl-3-oxoadipate  (cytosol)
   Genes: k141_42_3164_1737

Subsystem: 4-chlorocatechol degradation